One subsystem of mbry_add_from_modelseed_1 (xinlia/BuildGEM), a genome-scale metabolic model of Methylocystis bryophila: 7 reactions.
The model file names no subsystems; reactions are grouped by the subsystem or pathway that their identifiers have in BiGG, VMH, KEGG or MetaCyc, so a group may be only a fragment of its pathway.

reaction | equation | compartment | EC | gene rule | PMID
3-hydroxy-5-methylhex-4-enoyl-CoA hydro-lyase | (2E)-5-Methylhexa-2,4-dienoyl-CoA + H2O → 3-Hydroxy-5-methylhex-4-enoyl-CoA | cytosol | 4.2.1.-, 4.2.1.17 | - | -
3-hydroxy-5-methylhex-4-enoyl-CoA:NAD+ oxidoreductase | 3-Hydroxy-5-methylhex-4-enoyl-CoA + NAD → 5-Methyl-3-oxo-4-hexenoyl-CoA + NADH + H+ | cytosol | 1.1.1.35 | - | -
alcohol dehydrogenase [NAD(P)+] | beta-Citronellol + NAD → NADH + H+ + (R)-(+)-Citronellal | cytosol | 1.1.1.71 | - | -
rxn07876 | (R)-(+)-Citronellal + H2O + NAD → Citronellate + NADH + 2 H+ | cytosol | 1.2.1.- | - | -
3-hydroxy-3-(4-methylpent-3-en-1-yl)glutaryl-CoA acetate-lyase (7-methyl-3-oxooct-6-enoyl-CoA-forming) | 3-Hydroxy-3-(4-methylpent-3-en-1-yl)glutaryl-CoA → 7-Methyl-3-oxo-6-octenoyl-CoA + Acetate | cytosol | 4.1.3.26, 4.1.3.4 | - | -
alcohol dehydrogenase [NAD(P)+] | (-)-Citronellol + NAD → NADH + H+ + (S)-(-)-Citronellal | cytosol | 1.1.1.71 | - | -
rxn07885 | (S)-(-)-Citronellal + H2O + NAD → NADH + 2 H+ + Citronellate | cytosol | 1.2.1.- | - | -

Subsystem: Geraniol degradation